Path2Models BMID000000141022: Vitamin B6 metabolism
Organism: Oenococcus oeni (strain ATCC BAA-331 / PSU-1)
2 reactions and 3 genes.
The model assigns no subsystems; reactions are grouped by the KEGG pathway of their KEGG reaction, so a group may be only a fragment of its pathway. Arrows are two-way because the pipeline did not curate directions.

1. Pyridoxal 5-phosphate synthase (MNXR60414_i), EC 4.3.3.6
   H(+) + pyridoxal 5'-phosphate + 3 H2O + L-glutamate + phosphate <=> D-ribulose 5-phosphate(2-) + L-glutamine zwitterion + D-glyceraldehyde 3-phosphate  (intracellular)
   Genes: OEOE_1037 or OEOE_1036

2. O-Phospho-4-hydroxy-L-threonine phospho-lyase (adding water) (MNXR239_i), EC 4.2.3.1
   H2O + 4-(phosphonooxy)-L-threonine <=> 4-hydroxy-L-threonine + phosphate  (intracellular)
   Genes: OEOE_1545

Genes: OEOE_1037, OEOE_1036, OEOE_1545